One subsystem of Lactobacillus helveticus strain 459_LHEL (Tjmoutinho/Lactobacillus), a genome-scale metabolic model of Lactobacillus helveticus: 7 reactions and 1 gene.
The model file names no subsystems; reactions are grouped by the subsystem or pathway that their identifiers have in BiGG, VMH, KEGG or MetaCyc, so a group may be only a fragment of its pathway.

reaction | equation | compartment | EC | gene rule | PMID
L-Tyrosine:2-oxoglutarate aminotransferase | 2-Oxoglutarate + L-Tyrosine <=> L-Glutamate + p-hydroxyphenylpyruvate | cytosol | 2.6.1.1, 2.6.1.5, 2.6.1.57 | 1587_._24_._peg_._330 | -
all-trans-octaprenyl-diphosphate:4-hydroxybenzoate 3-octaprenyltransferase | 4-Hydroxybenzoate + Farnesylfarnesylgeraniol => PPi + H+ + 3-Octaprenyl-4-hydroxybenzoate | cytosol | 2.5.1.-, 2.5.1.39 | - | -
3-octaprenyl-4-hydroxybenzoate carboxy-lyase | H+ + 3-Octaprenyl-4-hydroxybenzoate => CO2 + 2-Octaprenylphenol | cytosol | 4.1.1.- | - | -
S-adenosyl-L-methionine:3-(all-trans-octaprenyl)benzene-1,2-diol 2-O-methyltransferase | S-Adenosyl-L-methionine + 2-Octaprenyl-6-hydroxyphenol => S-Adenosyl-homocysteine + H+ + 2-Octaprenyl-6-methoxyphenol | cytosol | 2.1.1.222 | - | -
rxn03397_c | S-Adenosyl-L-methionine + 2-Octaprenyl-6-methoxy-1,4-benzoquinone => S-Adenosyl-homocysteine + H+ + 2-Octaprenyl-3-methyl-6-methoxy-1,4-benzoquinone | cytosol | 2.1.1.201 | - | -
2-Octaprenyl-3-methyl-6-methoxy-1,4-benzoquinone ,NADPH2:oxygen oxidoreductase | NADPH + O2 + H+ + 2-Octaprenyl-3-methyl-6-methoxy-1,4-benzoquinone => H2O + NADP + 2-Octaprenyl-3-methyl-5-hydroxy-6-methoxy-1,4-benzoquinone | cytosol | 1.14.13.- | - | -
3-demethylubiquinone-9 3-o-methyltransferase | S-Adenosyl-L-methionine + 2-Octaprenyl-3-methyl-5-hydroxy-6-methoxy-1,4-benzoquinone => S-Adenosyl-homocysteine + H+ + Ubiquinone-8 | cytosol | 2.1.1.64 | - | -

Subsystem: Ubiquinone and other terpenoid-quinone biosynthesis